One subsystem of iTpar (maureencarey/paradigm), a genome-scale metabolic model of an organism or community that the file does not name: 5 reactions.
The model file names no subsystems; reactions are grouped by the subsystem or pathway that their identifiers have in BiGG, VMH, KEGG or MetaCyc, so a group may be only a fragment of its pathway.

1. Ferredoxin---NADP+ reductase, EC 1.18.1.2
   2 Reduced ferredoxin + H+ + NADP+ -> 2 Oxidized ferredoxin + NADPH  (cytoplasm)

2. Cytochrome c oxidase, synechocystis (2 protons)
   2 Ferrocytochrome c6 + 0.5 O2 -> 2 Ferricytochrome c6 + H2O + 2 H+  (cytoplasm)

3. Cytochrome c oxidase, synechocystis (2 protons)
   0.5 O2 + 2 Plastocyanin(Cu+) -> H2O + 2 H+ + 2 Plastocyanin(Cu2+)  (cytoplasm)

4. Cytochrome b6/f complex
   2 Plastocyanin(Cu2+) + Plastoquinol -> 4 H+ + 2 Plastocyanin(Cu+) + Plastoquinone  (cytoplasm)

5. Cyclic Electron Flow
   Reduced ferredoxin + 2 Plastocyanin(Cu2+) -> Oxidized ferredoxin + 4 H+ + 2 Plastocyanin(Cu+)  (cytoplasm)

Subsystem: Photosynthesis